Folate metabolism in Homo sapiens
Subsystem of MCF7model_modified (SysBioChalmers/EnzymeConstrained_humanModels), a genome-scale metabolic model of Homo sapiens. It holds 34 reactions and 16 genes.

reaction | equation | compartment | EC | gene rule | PMID
HMR_3925 | dihydrobiopterin + H+ + NADH ⇌ NAD+ + tetrahydrobiopterin | cytosol | 1.5.1.34 | QDPR | -
HMR_4654 | folate + H+ + NADH ⇌ dihydrofolate + NAD+ | cytosol | 1.5.1.3 | DHFR2 or DHFR | -
HMR_4332 | dihydrofolate + H+ + NADH ⇌ NAD+ + THF | cytosol | 1.5.1.3 | DHFR2 or DHFR | -
HMR_4333 | dihydrofolate + H+ + NADPH ⇌ NADP+ + THF | cytosol | 1.5.1.3 | DHFR2 or DHFR | -
HMR_4338 | ATP + formate + THF → 10-formyl-THF + ADP + Pi | cytosol | 3.5.4.9, 6.3.4.3 | MTHFD1 | -
HMR_4336 | 10-formyl-THF + H2O + NADP+ → CO2 + H+ + NADPH + THF | cytosol | 1.5.1.6 | ALDH1L2 | -
HMR_4503 | 10-formyl-THF + H+ ⇌ 5,10-methenyl-THF + H2O | cytosol | 3.5.4.9 | MTHFD1 | -
HMR_3929 | 5,10-methenyl-THF + NH3 ⇌ 5-formiminotetrahydrofolate + H+ | cytosol | 4.3.1.4 | FTCD | -
HMR_4442 | 5,10-methenyl-THF + NADPH ⇌ 5,10-methylene-THF + NADP+ | cytosol | 1.5.1.5 | MTHFD1 | -
HMR_4446 | 5,10-methylene-THF + H+ + NADPH → 5-methyl-THF + NADP+ | cytosol | 1.5.1.20 | MTHFR | -
HMR_4448 | 5,10-methylene-THF + H+ + NADH → 5-methyl-THF + NAD+ | cytosol | 1.5.1.20 | MTHFR | -
HMR_8144 | 5,10-methenyl-THF + NADH ⇌ 5,10-methylene-THF + NAD+ | cytosol | 1.5.1.5 | MTHFD1 | -
HMR_4655 | folate + H+ + NADPH ⇌ dihydrofolate + NADP+ | cytosol | 1.5.1.3 | DHFR2 or DHFR | -
HMR_4656 | folate + H+ + NADPH → dihydrofolate + NADP+ | mitochondria | 1.5.1.3 | DHFR2 or DHFR | -
HMR_4335 | dihydrofolate + H+ + NADPH ⇌ NADP+ + THF | mitochondria | 1.5.1.3 | DHFR2 or DHFR | -
HMR_3923 | glycine + NAD+ + THF → 5,10-methylene-THF + CO2 + H+ + NADH + NH3 | mitochondria | 1.8.1.4, 2.1.2.10 | DLD or GCSH or AMT | -
HMR_4440 | 5,10-methenyl-THF + NADH ⇌ 5,10-methylene-THF + NAD+ | mitochondria | 1.5.1.15 | MTHFD2 or PRPF31 or MTHFD2L | -
HMR_4444 | 5,10-methenyl-THF + NADPH ⇌ 5,10-methylene-THF + NADP+ | mitochondria | 1.5.1.5 | MTHFD2 | -
HMR_4340 | ATP + formate + THF → 10-formyl-THF + ADP + Pi | mitochondria | 3.5.4.9, 6.3.4.3 | MTHFD2 or MTHFD1L or MTHFD2L | -
HMR_4505 | 10-formyl-THF + H+ ⇌ 5,10-methenyl-THF + H2O | mitochondria | 3.5.4.9 | MTHFD2 or MTHFD1L or MTHFD2L | -
HMR_4665 | 5,10-methenyl-THF + H2O → 5-formyl-THF + H+ | mitochondria | 2.1.2.10 | AMT | -
HMR_4666 | 5-formyl-THF + ATP + H+ → 5,10-methenyl-THF + ADP + Pi | mitochondria | 6.3.3.2 | MTHFS | -
5-Formyltetrahydrofolate:L-Glutamate N-Formiminotransferase | 5-formyl-THF + glutamate → N-formimino-L-glutamate + THF | cytosol | 2.1.2.5 | FTCD | -
HMR_7922 | 10-formyl-THF-glu(7) + H2O → 10-formyl-THF-glu(6) + glutamate | extracellular | 3.4.19.9 | GGH | -
HMR_7921 | 10-formyl-THF-glu(6) + H2O → 10-formyl-THF-glu(5) + glutamate | extracellular | 3.4.19.9 | GGH | -
HMR_7920 | 10-formyl-THF-glu(5) + 4 H2O → 10-formyl-THF + 4 glutamate | extracellular | 3.4.19.9 | GGH | -
HMR_8139 | H2O + heptaglutamyl-folate(DHF) → glutamate + hexaglutamyl-folate(DHF) | extracellular | 3.4.19.9 | GGH | -
HMR_8135 | H2O + hexaglutamyl-folate(DHF) → glutamate + pentaglutamyl-folate(DHF) | extracellular | 3.4.19.9 | GGH | -
HMR_8129 | 4 H2O + pentaglutamyl-folate(DHF) → dihydrofolate + 4 glutamate | extracellular | 3.4.19.9 | GGH | -
HMR_8141 | H2O + heptaglutamyl-folate(THF) → glutamate + hexaglutamyl-folate(THF) | extracellular | 3.4.19.9 | GGH | -
HMR_8137 | H2O + hexaglutamyl-folate(THF) → glutamate + pentaglutamyl-folate(THF) | extracellular | 3.4.19.9 | GGH | -
HMR_8132 | 4 H2O + pentaglutamyl-folate(THF) → 4 glutamate + THF | extracellular | 3.4.19.9 | GGH | -
HMR_8143 | 5-formyl-THF + ATP + H+ → 5,10-methenyl-THF + ADP + Pi | cytosol | 6.3.3.2 | MTHFS | -
HMR_8758 | formate + NAD+ → CO2 + H+ + NADH | cytosol | 1.5.1.6 | ALDH1L2 | -